Heme synthesis in Pseudomonas putida F1
Subsystem of AGORA2 Pseudomonas putida F1, a genome-scale metabolic model of Pseudomonas putida F1, version 2.01. It holds 9 reactions and 10 genes.
Reactions are grouped by the subsystem they have in other AGORA2 strains.

1. Ferrochelatase, Cytosol
   Fe2+ + Protoporphyrin => 2 H+ + Protoheme  (cytoplasm)
   Genes: g.1033.peg.5104

2. Heme O synthase, EC 2.5.1.-
   Farnesyl diphosphate + H2O + Protoheme => Heme O + Diphosphate  (cytoplasm)
   Genes: g.1033.peg.5222 or g.1033.peg.223

3. glutamate-1-semialdehyde aminotransferase, EC 5.4.3.8
   L-Glutamate 1-semialdehyde <=> 5-Amino-4-oxopentanoate  (cytoplasm)
   Genes: g.1033.peg.4728

4. Porphobilinogen Synthase, EC 4.2.1.24
   2 5-Amino-4-oxopentanoate => 2 H2O + H+ + Porphobilinogen  (cytoplasm)
   Genes: g.1033.peg.2326

5. Hydroxymethylbilane Synthase, EC 2.5.1.61, 4.3.1.8
   H2O + 4 Porphobilinogen => Hydroxymethylbilane + 4 Ammonium  (cytoplasm)
   Genes: g.1033.peg.1998

6. Uroporphyrinogen-Iii Synthase, EC 4.2.1.75
   Hydroxymethylbilane => H2O + Uroporphyrinogen III  (cytoplasm)
   Genes: g.1033.peg.1815 or g.1033.peg.2997

7. Uroporphyrinogen Decarboxylase (Uroporphyrinogen Iii), EC 4.1.1.37
   4 H+ + Uroporphyrinogen III => 4 CO2 + Coproporphyrinogen III  (cytoplasm)
   Genes: g.1033.peg.4724

8. Coproporphyrinogen Oxidase (O2 Required), EC 1.3.3.3
   Coproporphyrinogen III + 2 H+ + O2 => 2 CO2 + 2 H2O + Protoporphyrinogen IX  (cytoplasm)
   Genes: g.1033.peg.5323

9. uroporphyrinogen decarboxylase (uroporphyrinogen I), EC 4.1.1.37
   UroporphyrinogenI + 4 H+ => 4 CO2 + Coproporphyrinogen I  (cytoplasm)
   Genes: g.1033.peg.4724

Genes: g.1033.peg.5323, g.1033.peg.5104, g.1033.peg.4728, g.1033.peg.5222, g.1033.peg.223, g.1033.peg.1998, g.1033.peg.2326, g.1033.peg.1815, g.1033.peg.2997, g.1033.peg.4724